CG (cumbof/muODE): tRNA charging
Organism: an organism or community that the file does not name
21 reactions and 23 genes.

1. L-Tyrosine:tRNA(Tyr) ligase (AMP-forming), EC 6.1.1.1
   ATP + L-Tyrosine + tRNA(Tyr) ⇌ PPi + H+ + AMP + L-Tyrosyl-tRNA(Tyr)  (cytosol)
   Genes: CP102272_1_1730 or CP102272_1_2162

2. L-Alanine:tRNA(Ala) ligase (AMP-forming), EC 6.1.1.7
   ATP + L-Alanine + tRNA(Ala) ⇌ PPi + H+ + AMP + L-Alanyl-tRNA  (cytosol)
   Genes: CP102272_1_2889

3. L-Arginine:tRNA(Arg) ligase (AMP-forming), EC 6.1.1.19
   ATP + L-Arginine + tRNA(Arg) ⇌ PPi + H+ + AMP + L-Arginyl-tRNA  (cytosol)
   Genes: CP102272_1_2327

4. L-Aspartate:tRNAAsn ligase (AMP-forming), EC 6.1.1.23
   ATP + L-Aspartate + tRNA(Asn) → PPi + H+ + AMP + Asp-tRNA(Asn)  (cytosol)
   Genes: CP102272_1_1536 or CP102272_1_162

5. L-Asparagine:tRNA(Asn) ligase (AMP-forming), EC 6.1.1.22
   ATP + L-Asparagine + tRNA(Asn) ⇌ PPi + H+ + AMP + Asn-tRNA(Asn)  (cytosol)
   Genes: CP102272_1_1536 or CP102272_1_249

6. L-Cysteine:tRNA(Cys) ligase (AMP-forming), EC 6.1.1.16
   ATP + L-Cysteine + tRNA(Cys) ⇌ PPi + H+ + AMP + L-Cysteinyl-tRNA(Cys)  (cytosol)
   Genes: CP102272_1_4270

7. L-Glutamine:tRNA(Gln) ligase (AMP-forming), EC 6.1.1.18
   ATP + L-Glutamine + tRNA(Gln) ⇌ PPi + H+ + AMP + Gln-tRNA(Gln)  (cytosol)
   Genes: CP102272_1_4244

8. Glycine:tRNA(Gly) ligase (AMP-forming), EC 6.1.1.14
   ATP + Glycine + tRNA(Gly) → PPi + H+ + AMP + Glycyl-tRNA(Gly)  (cytosol)
   Genes: CP102272_1_4385

9. L-Histidine:tRNA(His) ligase (AMP-forming), EC 6.1.1.21
   ATP + L-Histidine + tRNA(His) ⇌ PPi + H+ + AMP + L-Histidyl-tRNA(His)  (cytosol)
   Genes: CP102272_1_161

10. L-Isoleucine:tRNA(Ile) ligase (AMP-forming), EC 6.1.1.5
   ATP + L-Isoleucine + tRNA(Ile) → PPi + H+ + AMP + L-Isoleucyl-tRNA(Ile)  (cytosol)
   Genes: CP102272_1_2163 or CP102272_1_2781

11. L-Leucine:tRNA(Leu) ligase (AMP-forming), EC 6.1.1.4
   ATP + L-Leucine + tRNA(Leu) ⇌ PPi + H+ + AMP + L-Leucyl-tRNA  (cytosol)
   Genes: CP102272_1_2559 or CP102272_1_2781

12. L-Methionine:tRNAMet ligase (AMP-forming), EC 6.1.1.10
   ATP + L-Methionine + tRNA(Met) ⇌ PPi + H+ + AMP + L-Methionyl-tRNA  (cytosol)
   Genes: CP102272_1_328

13. L-Phenylalanine:tRNA(Ala) ligase (AMP-forming), EC 6.1.1.20
   ATP + L-Phenylalanine + tRNA(Phe) ⇌ PPi + H+ + AMP + L-Phenylalanyl-tRNA(Phe)  (cytosol)
   Genes: CP102272_1_1867 and CP102272_1_1868

14. L-Proline:tRNA(Pro) ligase (AMP-forming), EC 6.1.1.15
   ATP + L-Proline + tRNA(Pro) ⇌ PPi + 2 H+ + AMP + L-Prolyl-tRNA(Pro)  (cytosol)
   Genes: CP102272_1_508

15. L-Serine:tRNA(Ser) ligase (AMP-forming), EC 6.1.1.11
   ATP + L-Serine + tRNA(Ser) ⇌ PPi + 2 H+ + AMP + L-Seryl-tRNA(Ser)  (cytosol)
   Genes: CP102272_1_3249

16. L-Threonine:tRNA(Thr) ligase (AMP-forming), EC 6.1.1.3
   ATP + L-Threonine + tRNA(Thr) ⇌ PPi + 2 H+ + AMP + L-Threonyl-tRNA(Thr)  (cytosol)
   Genes: CP102272_1_5519

17. L-Tryptophan -tRNA(Trp) ligase (AMP-forming), EC 6.1.1.2
   ATP + L-Tryptophan + tRNA(Trp) → PPi + H+ + AMP + L-Tryptophanyl-tRNA(Trp)  (cytosol)
   Genes: CP102272_1_2925

18. L-Valine:tRNAVal ligase (AMP-forming), EC 6.1.1.9
   ATP + L-Valine + tRNA(Val) ⇌ PPi + H+ + AMP + L-Valyl-tRNA(Val)  (cytosol)
   Genes: CP102272_1_2163 or CP102272_1_2559 or CP102272_1_2781

19. L-Aspartate:tRNA(Asp) ligase (AMP-forming), EC 6.1.1.23
   ATP + L-Aspartate + tRNA(Asp) ⇌ PPi + H+ + AMP + L-Aspartyl-tRNA(Asp)  (cytosol)
   Genes: CP102272_1_1536 or CP102272_1_162

20. L-Glutamate:tRNA(Glu) ligase (AMP-forming), EC 6.1.1.17
   ATP + L-Glutamate + tRNA-Glu → PPi + H+ + AMP + L-Glutamyl-tRNA-Glu  (cytosol)
   Genes: CP102272_1_3757

21. Lysyl-tRNA synthetase, EC 6.1.1.6
   ATP + L-Lysine + tRNA(Lys) ⇌ PPi + H+ + AMP + L-Lysine-tRNA (Lys)  (cytosol)
   Genes: CP102272_1_2380